One subsystem of kegg_model (ArnaudBelcour/kegg2bipartitegraph), a genome-scale metabolic model of an organism or community that the file does not name: 13 reactions and 25 genes.

- 2 S-Adenosyl-L-methionine + Uroporphyrinogen III => 2 S-Adenosyl-L-homocysteine + Precorrin 2 in the cytosol. S-adenosyl-L-methionine:uroporphyrinogen-III C-methyltransferase, encoded by K00589 or K02302 or K02303 or K02496 or K13542 or K13543.
- Precorrin 2 + NAD+ => Sirohydrochlorin + NADH + H+ in the cytosol. S-adenosyl-L-methionine:uroporphyrin-III C-methyltransferase, encoded by K02302 or K02304 or K24866.
- Sirohydrochlorin + Cobalt ion => Cobalt-sirohydrochlorin + 2 H+ in the cytosol. sirohydrochlorin cobalt-lyase, encoded by K02190 or K03795 or K22011.
- Cobalt-sirohydrochlorin + S-Adenosyl-L-methionine => Cobalt-factor III + S-Adenosyl-L-homocysteine in the cytosol. S-adenosyl-L-methionine:cobalt-factor-II C20-methyltransferase, encoded by K03394 or K13540.
- S-Adenosyl-L-methionine + Cobalt-factor III + Reduced acceptor => S-Adenosyl-L-homocysteine + Cobalt-precorrin 4 + Acceptor in the cytosol. S-adenosyl-L-methionine:cobalt-factor III 17-methyltransferase (ring contracting), encoded by K05934 or K13541 or K21479.
- Cobalt-precorrin 4 + S-Adenosyl-L-methionine => Cobalt-precorrin 5A + S-Adenosyl-L-homocysteine in the cytosol. cobalt-precorrin-4 methyltransferase, encoded by K05936.
- Cobalt-precorrin 5A + H2O => Cobalt-precorrin 5B + Acetaldehyde in the cytosol. cobalt-precorrin 5A acylhydrolase, encoded by K02189 or K13541.
- Cobalt-precorrin 5B + S-Adenosyl-L-methionine => Cobalt-precorrin 6 + S-Adenosyl-L-homocysteine in the cytosol. S-adenosyl-L-methionine:cobalt-precorrin-5B (C1)-methyltransferase, encoded by K02188.
- Cobalt-precorrin 6 + NADH + H+ => Cobalt-dihydro-precorrin 6 + NAD+ in the cytosol. cobalt-precorrin-6B:NAD+ oxidoreductase, encoded by K05895.
- Cobalt-dihydro-precorrin 6 + S-Adenosyl-L-methionine => Cobalt-precorrin 7 + S-Adenosyl-L-homocysteine + CO2 in the cytosol. S-adenosyl-L-methionine:cobalt-precorrin-6B C15-methyltransferase (C12-decarboxylating), encoded by K00595 or K02191.
- Cobalt-precorrin 7 + S-Adenosyl-L-methionine => Cobalt-precorrin 8 + S-Adenosyl-L-homocysteine in the cytosol. S-adenosyl-L-methionine:cobalt-precorrin-7 C5-methyltransferase, encoded by K00595 or K03399.
- Cobalt-precorrin 8 => Cobyrinate in the cytosol. precorrin-8 11,12-methylmutase, encoded by K06042.
- Cobyrinate + 2 L-Glutamine + 2 ATP + 2 H2O => Cob(II)yrinate a,c diamide + 2 L-Glutamate + 2 ADP + 2 Orthophosphate in the cytosol. cobyrinate:L-glutamine amido-ligase (ADP-forming), encoded by K02224.

Genes: K00595, K02191, K05936, K05934, K13541, K21479, K05895, K00589, K02302, K02303, K02496, K13542, K13543, K03394, K13540, K02304, K24866, K02190, K03795, K22011, K02224, K02189, K03399, K06042, K02188

Subsystem: Cobalamin biosynthesis, anaerobic, uroporphyrinogen III => sirohydrochlorin => cobyrinate a,c-diamide